One subsystem of Latilactobacillus_curvatus_ELA204092_testmultiplegenomes (TheMEMOLab/SalmonMicrobialGenomeAtlas_SMGA), a genome-scale metabolic model of Latilactobacillus curvatus: 4 reactions and 6 genes.
The model file names no subsystems; reactions are grouped by the subsystem or pathway that their identifiers have in BiGG, VMH, KEGG or MetaCyc, so a group may be only a fragment of its pathway.

reaction | equation | compartment | EC | gene rule | PMID
D mannose 6 phosphate 1 6 phosphomutase | D-Mannose 6-phosphate <-> D-Mannose 1-phosphate | cytosol | 5.4.2.8 | Latilactobacillus_curvatus_ELA204092__testmultiplegenomes.RAST.CDS.357 | -
ATP D fructose 1 phosphate 6 phosphotransferase | ATP + D-Fructose 1-phosphate -> ADP + H+ + D-Fructose 1,6-bisphosphate | cytosol | 2.7.1.56 | Latilactobacillus_curvatus_ELA204092__testmultiplegenomes.RAST.CDS.1711 | -
D Fructose 1 phosphate D glyceraldehyde 3 phosphate lyase | D-Fructose 1-phosphate <-> Dihydroxyacetone phosphate + D-Glyceraldehyde | cytosol | 4.1.2.13 | Latilactobacillus_curvatus_ELA204092__testmultiplegenomes.RAST.CDS.1588 | -
Protein Npai phosphohistidine sugar Npai phosphotransferase | L Sorbose + nprsphis <-> srbL1p + phis | cytosol | 2.7.1.69 | Latilactobacillus_curvatus_ELA204092__testmultiplegenomes.RAST.CDS.684 or Latilactobacillus_curvatus_ELA204092__testmultiplegenomes.RAST.CDS.1643 or Latilactobacillus_curvatus_ELA204092__testmultiplegenomes.RAST.CDS.1188 | -

Genes: Latilactobacillus_curvatus_ELA204092__testmultiplegenomes.RAST.CDS.357, Latilactobacillus_curvatus_ELA204092__testmultiplegenomes.RAST.CDS.1711, Latilactobacillus_curvatus_ELA204092__testmultiplegenomes.RAST.CDS.1588, Latilactobacillus_curvatus_ELA204092__testmultiplegenomes.RAST.CDS.684, Latilactobacillus_curvatus_ELA204092__testmultiplegenomes.RAST.CDS.1643, Latilactobacillus_curvatus_ELA204092__testmultiplegenomes.RAST.CDS.1188

Subsystem: Fructose and mannose metabolism